AGORA2 Bacillus cereus VD014: Sphingolipid metabolism
Organism: Bacillus cereus VD014
6 reactions and 10 genes.

- N-Acetyl-D-galactosaminyl-1,4-beta-N-acetylneuraminyl-2,3-alpha-D- galactosyl-1,4-beta-D-glucosylceramide + Water <-> N-acetylneuraminate + GA2 in the cytosol. N-Acetyl-D-galactosaminyl-(N-acetylneuraminyl)-D-galactosyl-D-glucosylceramide Hydrolase, encoded by IIA_RS30595.
- beta-D-Galactosyl-1,4-beta-D-glucosylceramide + N-acetylneuraminate <-> alpha-N-acetylneuraminosyl-(2->3)-beta-D-galactosyl-(1->4)-beta-D-glucosylceramide(1-) + Water in the cytosol. (N-Acetylneuraminyl)-D-galactosyl-D-glucosylceramide hydrolase, encoded by IIA_RS30595.
- beta-D-Galactosyl-1,4-beta-D-glucosylceramide + Water <-> D-Galactose + D-glucosyl-N-acylsphingosine in the cytosol. beta-D-Galactosyl-1,4-beta-D-glucosylceramide galactohydrolase, encoded by IIA_RS12195 or IIA_RS01095 or IIA_RS01035.
- beta-D-Galactosyl-1,4-beta-D-glucosylceramide + Water <-> beta D-Galactose + D-glucosyl-N-acylsphingosine in the cytosol. beta-D-Galactosyl-1,4-beta-D-glucosylceramide galactohydrolase, encoded by IIA_RS01095 or IIA_RS12195 or IIA_RS01035.
- Water + sphingomyelin betaine -> choline phosphate(1-) + N-acylsphingosine + proton in the cytosol. Sphingomyelin Phosphodiesterase (EC 3.1.4.12), encoded by WP_001171080.1 or IIA_RS12910 or WP_000437450.1 or WP_000748641.1 or IIA_RS17315 or IIA_RS19530.
- N-acetylneuraminosyl-D-galactosyl-N-acetyl-D-galactosaminyl-(N-acetylneuraminosyl)-D-galactosyl-D-glucosylceramide dianion + Water -> N-acetylneuraminate + ganglioside GM1 in the cytosol. Sialidase, Cytosol (Neu2), encoded by IIA_RS30595.